One subsystem of AGORA2 Lactobacillus reuteri I5007, a genome-scale metabolic model of Lactobacillus reuteri I5007, version 2.01: 23 reactions and 37 genes.
Reactions are grouped by the subsystem they have in other AGORA2 strains.

reaction | equation | compartment | EC | gene rule | PMID
Deoxyribokinase | ATP + 2-deoxy-D-ribose → 2-deoxy-D-ribose 5-phosphate(2-) + ADP + proton | cytoplasm | 2.7.1.15 | WP_003675819.1 or LRI_RS07700 or LRI_RS03365 or WP_016497050.1 | -
2-Deoxy-D-ribose-5-phosphate acetaldehyde-lyase | 2-deoxy-D-ribose 5-phosphate(2-) ⇌ Acetaldehyde + Glyceraldehyde 3-phosphate | cytoplasm | 4.1.2.4 | LRI_RS09325 | -
D-xylulose-5-phosphate:thiamin diphosphate glycolaldehydetransferase | proton + Thiamine diphosphate + D-xylulose 5-phosphate(2-) ⇌ alpha,beta-Dihydroxyethyl-ThDP + Glyceraldehyde 3-phosphate | cytoplasm | - | WP_003674072.1 | -
2-Deoxy-D-Ribose 1-Phosphate 1, 5-Phosphomutase Ec:5.4.2.7 | 2-Deoxy-D-ribose 1-phosphate ⇌ 2-deoxy-D-ribose 5-phosphate(2-) | cytoplasm | 5.4.2.7 | WP_003674522.1 or LRI_RS09320 or WP_004562445.1 or LRI_RS08965 | -
beta-D-Glucose-6-phosphateNADP+ 1-oxoreductase | beta-D-glucose 6-phosphate + Nicotinamide adenine dinucleotide phosphate ⇌ 6-phospho-D-glucono-1,5-lactone + proton + Nicotinamide adenine dinucleotide phosphate - reduced | cytoplasm | 1.1.1.49 | 1340495.3.283_46.peg | -
Glucose 6-Phosphate Dehydrogenase | D-Glucose 6-phosphate + Nicotinamide adenine dinucleotide phosphate ⇌ 6-phospho-D-glucono-1,5-lactone + proton + Nicotinamide adenine dinucleotide phosphate - reduced | cytoplasm | 1.1.1.363, 1.1.1.49 | 1340495.3.283_46.peg | -
6-Phosphogluconolactonase | 6-phospho-D-glucono-1,5-lactone + Water → 6-Phospho-D-gluconate + proton | cytoplasm | 3.1.1.31 | 1340495.3.1335_32.peg | -
Phosphogluconate Dehydrogenase | 6-Phospho-D-gluconate + Nicotinamide adenine dinucleotide phosphate → Carbon dioxide + Nicotinamide adenine dinucleotide phosphate - reduced + D-ribulose 5-phosphate(2-) | cytoplasm | 1.1.1.351, 1.1.1.44 | 1340495.3.282_18.peg | -
Ribulose 5-Phosphate 3-Epimerase | D-ribulose 5-phosphate(2-) ⇌ D-xylulose 5-phosphate(2-) | cytoplasm | 5.1.3.1 | LRI_RS03980 or WP_003663836.1 or LRI_RS03030 or WP_016496657.1 | -
D-Xylulose 5-phosphate D-glyceraldehyde-3-phosphate-lyase | hydrogenphosphate + D-xylulose 5-phosphate(2-) → Acetyl phosphate + Glyceraldehyde 3-phosphate + Water | cytoplasm | 4.1.2.22 | LRI_RS01460 or WP_003675097.1 | -
Ribose-5-Phosphate Isomerase | alpha-D-Ribose 5-phosphate ⇌ D-ribulose 5-phosphate(2-) | cytoplasm | 5.3.1.6 | 1340495.3.1644_39.peg | -
gluconokinase | ATP + D-gluconate → 6-Phospho-D-gluconate + ADP + proton | cytoplasm | 2.7.1.12 | LRI_RS05505 or LRI_RS05520 or LRI_RS05520 or LRI_RS05505 | -
beta-D-Glucose:NAD+ 1-oxoreductase | beta D-glucose + Nicotinamide adenine dinucleotide ⇌ Gluconolactone + proton + Nicotinamide adenine dinucleotide - reduced | cytoplasm | 1.1.1.47 | 1340495.3.329_16.peg | -
beta-D-Glucose:NADP+ 1-oxoreductase | beta D-glucose + Nicotinamide adenine dinucleotide phosphate ⇌ Gluconolactone + proton + Nicotinamide adenine dinucleotide phosphate - reduced | cytoplasm | 1.1.1.47 | 1340495.3.329_16.peg | -
ATP:Sedoheptulose 1-Phosphotransferase | Sedoheptulose + ATP ⇌ Sedoheptulose 1-phosphate + ADP + proton | cytoplasm | 2.7.1.3 | LRI_RS01760 | -
ATPSedoheptulose 7-phosphate 1-phosphotransferase | ATP + Sedoheptulose 7-phosphate → ADP + proton + Sedoheptulose 1,7-bisphosphate | cytoplasm | 2.7.1.11 | LRI_RS03350 or LRI_RS02280 | -
Sedoheptulose 1,7-bisphosphate D-glyceraldehyde-3-phosphate-lyase | Sedoheptulose 1,7-bisphosphate ⇌ Dihydroxyacetone phosphate + D-Erythrose 4-phosphate | cytoplasm | 4.1.2.13 | LRI_RS08670 | -
Phosphopentomutase | alpha-D-Ribose 1-phosphate ⇌ alpha-D-Ribose 5-phosphate | cytoplasm | 5.4.2.-, 5.4.2.2, 5.4.2.7 | LRI_RS09320 or WP_004562445.1 or LRI_RS08965 or WP_003674522.1 or LRI_RS00315 or LRI_RS09235 or WP_003670263.1 | -
Phosphoribosylpyrophosphate Synthetase | ATP + alpha-D-Ribose 5-phosphate ⇌ AMP + proton + 5-Phospho-alpha-D-ribose 1-diphosphate | cytoplasm | 2.7.6.1 | LRI_RS08745 or WP_003674411.1 or WP_003667197.1 or LRI_RS06420 | -
Ribokinase | ATP + D-ribose → ADP + proton + alpha-D-Ribose 5-phosphate | cytoplasm | 2.7.1.15 | WP_003675819.1 or LRI_RS07700 or LRI_RS03365 or WP_016497050.1 | -
D-Ribulokinase | ATP + D-ribulose → ADP + proton + D-ribulose 5-phosphate(2-) | cytoplasm | 2.7.1.47 | WP_016496809.1 or LRI_RS04620 | -
L-ribulokinase (L-ribulose) | ATP + L-Ribulose → ADP + proton + L-Ribulose 5-phosphate | cytoplasm | 2.7.1.16 | - | -
Xylulokinase | ATP + D-xylulose → ADP + proton + D-xylulose 5-phosphate(2-) | cytoplasm | 2.7.1.17 | LRI_RS07510 | -

Genes: WP_003675819.1, LRI_RS07700, LRI_RS03365, WP_016497050.1, LRI_RS09325, LRI_RS08670, 1340495.3.283_46.peg, 1340495.3.282_18.peg, LRI_RS05505, LRI_RS05520, 1340495.3.329_16.peg, LRI_RS01760, LRI_RS03350, LRI_RS02280, 1340495.3.1335_32.peg, LRI_RS09320, WP_004562445.1, LRI_RS08965, WP_003674522.1, LRI_RS00315, LRI_RS09235, WP_003670263.1, LRI_RS08745, WP_003674411.1, WP_003667197.1, LRI_RS06420, WP_016496809.1, LRI_RS04620, LRI_RS03980, WP_003663836.1, LRI_RS03030, WP_016496657.1, 1340495.3.1644_39.peg, WP_003674072.1, LRI_RS01460, WP_003675097.1, LRI_RS07510

Subsystem: Pentose phosphate pathway